gondoate biosynthesis (anaerobic) in an organism or community that the file does not name
Subsystem of ecoli (jotech/gapseq), a genome-scale metabolic model of an organism or community that the file does not name. It holds 75 reactions and 10 genes.

reaction | equation | compartment | EC | gene rule | PMID
rxn05324_c0: Dodecanoyl-[acyl-carrier protein]:malonyl-CoA C-acyltransferase(decarboxylating, oxoacyl- and enoyl-reducing) | H+ + NADH + (2E)-Dodecenoyl-[acp] => NAD + Dodecanoyl-ACP | cytosol | 1.3.1.9 | NP_414579.4 or NP_415804.1 or NP_416216.5 or NP_416319.1 | -
rxn05345_c0: dodecanoyl-[acyl-carrier-protein]:malonyl-[acyl-carrier-protein] C-acyltransferase (decarboxylating) | H+ + Dodecanoyl-ACP + Malonyl-acyl-carrierprotein- => CO2 + 3-oxotetradecanoyl-acp + ACP | cytosol | 2.3.1.179, 2.3.1.41 | NP_414579.4 or NP_415609.1 or NP_415613.1 or NP_416216.5 or NP_416319.1 or NP_416826.1 | -
rxn05342_c0: (3R)-3-Hydroxytetradecanoyl-[acyl-carrier-protein]:NADP+ oxidoreductase | NADP + HMA <=> H+ + NADPH + 3-oxotetradecanoyl-acp | cytosol | 1.1.1.100 | NP_414579.4 or NP_415611.1 or NP_416216.5 or NP_416319.1 | -
rxn05329_c0: (3R)-3-Hydroxybutanoyl-[acyl-carrier-protein] hydro-lyase | (R)-3-Hydroxybutanoyl-[acyl-carrier protein] => H2O + But-2-enoyl-[acyl-carrier protein] | cytosol | 4.2.1.59 | NP_414722.1 or NP_415474.1 | -
rxn05322_c0: Butyryl-[acyl-carrier protein]:malonyl-CoA C-acyltransferase(decarboxylating, oxoacyl- and enoyl-reducing) | H+ + NADH + But-2-enoyl-[acyl-carrier protein] => NAD + Butyryl-ACP | cytosol | 1.3.1.9 | NP_414579.4 or NP_415804.1 or NP_416216.5 or NP_416319.1 | -
rxn05346_c0: butyryl-[acyl-carrier protein]:malonyl-[acyl-carrier-protein] C-acyltransferase (decarboxylating) | H+ + Butyryl-ACP + Malonyl-acyl-carrierprotein- => CO2 + 3-Oxohexanoyl-[acp] + ACP | cytosol | 2.3.1.179, 2.3.1.41 | NP_414579.4 or NP_415609.1 or NP_415613.1 or NP_416216.5 or NP_416319.1 or NP_416826.1 | -
rxn05337_c0: (3R)-3-Hydroxyhexanoyl-[acyl-carrier-protein]:NADP+ oxidoreductase | NADP + D-3-Hydroxyhexanoyl-[acp] <=> H+ + NADPH + 3-Oxohexanoyl-[acp] | cytosol | 1.1.1.100 | NP_414579.4 or NP_415611.1 or NP_416216.5 or NP_416319.1 | -
rxn07981_c0: 3-hydroxyacyl-[acyl-carrier-protein] dehydratase (n-C4:0) | (R)-3-Hydroxyacyl-[acyl-carrier protein] <=> H2O + But-2-enoyl-[acyl-carrier protein] | cytosol | 4.2.1.59 | NP_414722.1 or NP_415474.1 | -
rxn05330_c0: (3R)-3-Hydroxybutanoyl-[acyl-carrier-protein] hydro-lyase | D-3-Hydroxyhexanoyl-[acp] <=> H2O + (2E)-Hexenoyl-[acp] | cytosol | 4.2.1.59 | NP_414579.4 or NP_414722.1 or NP_415474.1 or NP_416216.5 or NP_416319.1 | -
rxn05326_c0: Hexanoyl-[acyl-carrier protein]:malonyl-CoA C-acyltransferase(decarboxylating, oxoacyl- and enoyl-reducing) | H+ + NADH + (2E)-Hexenoyl-[acp] => NAD + Hexanoyl-ACP | cytosol | 1.3.1.9 | NP_414579.4 or NP_415804.1 or NP_416216.5 or NP_416319.1 | -
rxn05350_c0: hexanoyl-[acyl-carrier protein]:malonyl-[acyl-carrier-protein] C-acyltransferase (decarboxylating) | H+ + Hexanoyl-ACP + Malonyl-acyl-carrierprotein- => CO2 + 3-oxooctanoyl-acp + ACP | cytosol | 2.3.1.179, 2.3.1.41 | NP_414579.4 or NP_415609.1 or NP_415613.1 or NP_416216.5 or NP_416319.1 or NP_416826.1 | -
rxn05341_c0: (3R)-3-Hydroxyoctanoyl-[acyl-carrier-protein]:NADP+ oxidoreductase | NADP + (R)-3-Hydroxyoctanoyl-[acyl-carrier protein] <=> H+ + NADPH + 3-oxooctanoyl-acp | cytosol | 1.1.1.100 | NP_414579.4 or NP_415611.1 or NP_416216.5 or NP_416319.1 | -
rxn05332_c0: (3R)-3-Hydroxypalmitoyl-[acyl-carrier-protein] hydro-lyase | R-3-hydroxypalmitoyl-acyl-carrierprotein- <=> H2O + (2E)-Hexadecenoyl-[acp] | cytosol | 4.2.1.59 | NP_414579.4 or NP_414722.1 or NP_415474.1 or NP_416216.5 or NP_416319.1 | -
rxn05328_c0: Hexadecanoyl-[acyl-carrier protein]:malonyl-CoA C-acyltransferase(decarboxylating, oxoacyl- and enoyl-reducing) | H+ + NADH + (2E)-Hexadecenoyl-[acp] => NAD + hexadecanoyl-acp | cytosol | 1.3.1.9 | NP_414579.4 or NP_415804.1 or NP_416216.5 or NP_416319.1 | -
rxn08392_c0: trans hexadecenoyl-[acp] reductase | H+ + NADH + (2E)-Hexadecenoyl-[acp] => NAD + Palmitoyl-ACP | cytosol | 1.3.1.9 | NP_415804.1 | -
rxn08001_c0: 3-oxoacyl-[acyl-carrier-protein] synthase (n-C18:0) | H+ + Malonyl-acyl-carrierprotein- + Palmitoyl-ACP => CO2 + ACP + 3-Oxooctadecanoyl-[acyl-carrier protein] | cytosol | 2.3.1.179, 2.3.1.41 | NP_415613.1 or NP_416826.1 | -
rxn07992_c0: 3-oxoacyl-[acyl-carrier-protein] reductase (n-C18:0) | H+ + NADPH + 3-Oxooctadecanoyl-[acyl-carrier protein] <=> NADP + R-3-Hydroxyoctadecanoyl-acyl-carrierprotein- | cytosol | 1.1.1.100 | NP_415611.1 | -
rxn07979_c0: 3-hydroxyacyl-[acyl-carrier-protein] dehydratase (n-C18:0) | R-3-Hydroxyoctadecanoyl-acyl-carrierprotein- => H2O + trans-octadec-2-enoyl-[acyl-carrier protein] | cytosol | 4.2.1.59 | NP_414722.1 or NP_415474.1 | -
rxn05334_c0: (3R)-3-Hydroxybutanoyl-[acyl-carrier-protein] hydro-lyase | (R)-3-Hydroxyoctanoyl-[acyl-carrier protein] => H2O + (2E)-Octenoyl-[acp] | cytosol | 4.2.1.59 | NP_414579.4 or NP_414722.1 or NP_415474.1 or NP_416216.5 or NP_416319.1 | -
rxn05325_c0: Octanoyl-[acyl-carrier protein]:malonyl-CoA C-acyltransferase(decarboxylating, oxoacyl- and enoyl-reducing) | H+ + NADH + (2E)-Octenoyl-[acp] => NAD + Octanoyl-ACP | cytosol | 1.3.1.9 | NP_414579.4 or NP_415804.1 or NP_416216.5 or NP_416319.1 | -
rxn05343_c0: Octanoyl-[acyl-carrier protein]:malonyl-[acyl-carrier-protein] C-acyltransferase (decarboxylating) | H+ + Octanoyl-ACP + Malonyl-acyl-carrierprotein- => CO2 + 3-oxodecanoyl-acp + ACP | cytosol | 2.3.1.179, 2.3.1.41 | NP_414579.4 or NP_415609.1 or NP_415613.1 or NP_416216.5 or NP_416319.1 or NP_416826.1 | -
rxn05338_c0: (3R)-3-Hydroxydecanoyl-[acyl-carrier-protein]:NADP+ oxidoreductase | H+ + NADPH + 3-oxodecanoyl-acp => NADP + (R)-3-Hydroxydecanoyl-[acyl-carrier protein] | cytosol | 1.1.1.100 | NP_414579.4 or NP_415611.1 or NP_416216.5 or NP_416319.1 | -
rxn05333_c0: (3R)-3-Hydroxybutanoyl-[acyl-carrier-protein] hydro-lyase | (R)-3-Hydroxydecanoyl-[acyl-carrier protein] <=> H2O + (2E)-Decenoyl-[acp] | cytosol | 4.2.1.59 | NP_414579.4 or NP_414722.1 or NP_415474.1 or NP_416216.5 or NP_416319.1 | -
rxn05327_c0: Decanoyl-[acyl-carrier protein]:malonyl-CoA C-acyltransferase(decarboxylating, oxoacyl- and enoyl-reducing) | H+ + NADH + (2E)-Decenoyl-[acp] => NAD + Decanoyl-ACP | cytosol | 1.3.1.9 | NP_414579.4 or NP_415804.1 or NP_416216.5 or NP_416319.1 | -
rxn05348_c0: Decanoyl-[acyl-carrier protein]:malonyl-[acyl-carrier-protein] C-acyltransferase (decarboxylating) | H+ + Decanoyl-ACP + Malonyl-acyl-carrierprotein- => CO2 + 3-oxododecanoyl-acp + ACP | cytosol | 2.3.1.179, 2.3.1.41 | NP_414579.4 or NP_415609.1 or NP_415613.1 or NP_416216.5 or NP_416319.1 or NP_416826.1 | -
rxn05340_c0: (3R)-3-Hydroxydodecanoyl-[acyl-carrier-protein]:NADP+ oxidoreductase | NADP + D-3-Hydroxydodecanoyl-[acp] <=> H+ + NADPH + 3-oxododecanoyl-acp | cytosol | 1.1.1.100 | NP_414579.4 or NP_415611.1 or NP_416216.5 or NP_416319.1 | -
rxn05335_c0: (3R)-3-Hydroxypalmitoyl-[acyl-carrier-protein] hydro-lyase | HMA <=> H2O + (2E)-Tetradecenoyl-[acp] | cytosol | 4.2.1.59 | NP_414579.4 or NP_414722.1 or NP_415474.1 or NP_416216.5 or NP_416319.1 | -
rxn05323_c0: Tetradecanoyl-[acyl-carrier protein]:malonyl-CoA C-acyltransferase(decarboxylating, oxoacyl- and enoyl-reducing) | H+ + NADH + (2E)-Tetradecenoyl-[acp] => NAD + Myristoyl-ACP | cytosol | 1.3.1.9 | NP_414579.4 or NP_415804.1 or NP_416216.5 or NP_416319.1 | -
rxn05344_c0: Tetradecanoyl-[acyl-carrier protein]:malonyl-[acyl-carrier-protein] C-acyltransferase (decarboxylating) | H+ + Myristoyl-ACP + Malonyl-acyl-carrierprotein- => CO2 + 3-oxohexadecanoyl-acp + ACP | cytosol | 2.3.1.179, 2.3.1.41 | NP_414579.4 or NP_415609.1 or NP_415613.1 or NP_416216.5 or NP_416319.1 or NP_416826.1 | -
rxn05336_c0: (3R)-3-Hydroxypalmitoyl-[acyl-carrier-protein]:NADP+ oxidoreductase | NADP + R-3-hydroxypalmitoyl-acyl-carrierprotein- <=> H+ + NADPH + 3-oxohexadecanoyl-acp | cytosol | 1.1.1.100 | NP_414579.4 or NP_415611.1 or NP_416216.5 or NP_416319.1 | -
rxn05339_c0: (3R)-3-Hydroxybutanoyl-[acyl-carrier protein]:NADP+ oxidoreductase | NADP + (R)-3-Hydroxybutanoyl-[acyl-carrier protein] <=> H+ + NADPH + Acetoacetyl-ACP | cytosol | 1.1.1.100 | NP_414579.4 or NP_415611.1 or NP_416216.5 or NP_416319.1 | -
rxn05347_c0: Acyl-[acyl-carrier-protein]:malonyl-[acyl-carrier-protein] C-acyltransferase (decarboxylating) | H+ + Malonyl-acyl-carrierprotein- + Acetyl-ACP => CO2 + Acetoacetyl-ACP + ACP | cytosol | 2.3.1.179, 2.3.1.41 | NP_414579.4 or NP_415609.1 or NP_415613.1 or NP_416216.5 or NP_416319.1 or NP_416826.1 | -
rxn05360_c0: 4-methyl-3-oxo-hexanoyl-ACP:NADP+ oxidoreductase | H+ + NADPH + 4-methyl-3-oxo-hexanoyl-ACP <=> NADP + 4-methyl-3-hydroxy-hexanoyl-ACP | cytosol | 1.1.1.100 | NP_415611.1 | -
rxn05364_c0: 6-methyl-3-oxo-octanoyl-ACP:NADP+ oxidoreductase | H+ + NADPH + 6-methyl-3-oxo-octanoyl-ACP <=> NADP + 6-methyl-3-hydroxy-octanoyl-ACP | cytosol | 1.1.1.100 | NP_415611.1 | -
rxn05368_c0: 8-methyl-3-oxo-decanoyl-ACP:NADP+ oxidoreductase | H+ + NADPH + 8-methyl-3-oxo-decanoyl-ACP <=> NADP + 8-methyl-3-hydroxy-decanoyl-ACP | cytosol | 1.1.1.100 | NP_415611.1 | -
rxn05372_c0: 10-methyl-3-oxo-dodecanoyl-ACP:NADP+ oxidoreductase | H+ + NADPH + 10-methyl-3-oxo-dodecanoyl-ACP <=> NADP + 10-methyl-3-hydroxy-dodecanoyl-ACP | cytosol | 1.1.1.100 | NP_415611.1 | -
rxn05376_c0: 12-methyl-3-oxo-tetra-decanoyl-ACP:NADP+ oxidoreductase | H+ + NADPH + 12-methyl-3-oxo-tetra-decanoyl-ACP <=> NADP + 12-methyl-3-hydroxy-tetra-decanoyl-ACP | cytosol | 1.1.1.100 | NP_415611.1 | -
rxn05380_c0: 14-methyl-3-oxo-hexa-decanoyl-ACP:NADP+ oxidoreductase | H+ + NADPH + 14-methyl-3-oxo-hexa-decanoyl-ACP <=> NADP + 14-methyl-3-hydroxy-hexa-decanoyl-ACP | cytosol | 1.1.1.100 | NP_415611.1 | -
rxn05385_c0: 5-methyl-3-oxo-hexanoyl-ACP:NADP+ oxidoreductase | H+ + NADPH + 5-methyl-3-oxo-hexanoyl-ACP <=> NADP + 5-methyl-3-hydroxy-hexanoyl-ACP | cytosol | 1.1.1.100 | NP_415611.1 | -
rxn05389_c0: 7-methyl-3-oxo-octanoyl-ACP:NADP+ oxidoreductase | H+ + NADPH + 7-methyl-3-oxo-octanoyl-ACP <=> NADP + 7-methyl-3-hydroxy-octanoyl-ACP | cytosol | 1.1.1.100 | NP_415611.1 | -
rxn05393_c0: 9-methyl-3-oxo-decanoyl-ACP:NADP+ oxidoreductase | H+ + NADPH + 9-methyl-3-oxo-decanoyl-ACP <=> NADP + 9-methyl-3-hydroxy-decanoyl-ACP | cytosol | 1.1.1.100 | NP_415611.1 | -
rxn05397_c0: 11-methyl-3-oxo-dodecanoyl-ACP:NADP+ oxidoreductase | H+ + NADPH + 11-methyl-3-oxo-dodecanoyl-ACP <=> NADP + 11-methyl-3-hydroxy-dodecanoyl-ACP | cytosol | 1.1.1.100 | NP_415611.1 | -
rxn05401_c0: 13-methyl-3-oxo-tetra-decanoyl-ACP:NADP+ oxidoreductase | H+ + NADPH + 13-methyl-3-oxo-tetra-decanoyl-ACP <=> NADP + 13-methyl-3-hydroxy-tetra-decanoyl-ACP | cytosol | 1.1.1.100 | NP_415611.1 | -
rxn05405_c0: 15-methyl-3-oxo-hexa-decanoyl-ACP:NADP+ oxidoreductase | H+ + NADPH + 15-methyl-3-oxo-hexa-decanoyl-ACP <=> NADP + 15-methyl-3-hydroxy-hexa-decanoyl-ACP | cytosol | 1.1.1.100 | NP_415611.1 | -
rxn05410_c0: 4-methyl-3-oxo-pentanoyl-ACP:NADP+ oxidoreductase | H+ + NADPH + 4-methyl-3-oxo-pentanoyl-ACP <=> NADP + 4-methyl-3-hydroxy-pentanoyl-ACP | cytosol | 1.1.1.100 | NP_415611.1 | -
rxn05414_c0: 6-methyl-3-oxo-heptanoyl-ACP:NADP+ oxidoreductase | H+ + NADPH + 6-methyl-3-oxo-heptanoyl-ACP <=> NADP + 6-methyl-3-hydroxy-heptanoyl-ACP | cytosol | 1.1.1.100 | NP_415611.1 | -
rxn05418_c0: 8-methyl-3-oxo-nonanoyl-ACP:NADP+ oxidoreductase | H+ + NADPH + 8-methyl-3-oxo-nonanoyl-ACP <=> NADP + 8-methyl-3-hydroxy-nonanoyl-ACP | cytosol | 1.1.1.100 | NP_415611.1 | -
rxn05422_c0: 10-methyl-3-oxo-undecanoyl-ACP:NADP+ oxidoreductase | H+ + NADPH + 10-methyl-3-oxo-undecanoyl-ACP <=> NADP + 10-methyl-3-hydroxy-undecanoyl-ACP | cytosol | 1.1.1.100 | NP_415611.1 | -
rxn05426_c0: 12-methyl-3-oxo-tridecanoyl-ACP:NADP+ oxidoreductase | H+ + NADPH + 12-methyl-3-oxo-tridecanoyl-ACP <=> NADP + 12-methyl-3-hydroxy-tridecanoyl-ACP | cytosol | 1.1.1.100 | NP_415611.1 | -
rxn05430_c0: 14-methyl-3-oxo-pentadecanoyl-ACP:NADP+ oxidoreductase | H+ + NADPH + 14-methyl-3-oxo-pentadecanoyl-ACP <=> NADP + 14-methyl-3-hydroxy-pentadecanoyl-ACP | cytosol | 1.1.1.100 | NP_415611.1 | -
rxn05461_c0: 3-Hydroxyoctodecanoyl-ACP:NADP+ oxidoreductase | H+ + NADPH + 3-Oxooctodecanoyl-ACP <=> NADP + 3-Hydroxyoctodecanoyl-ACP | cytosol | 1.1.1.100 | NP_415611.1 | -
rxn05994_c0: acyl-[acyl-carrier-protein]:NAD+ oxidoreductase | H+ + NADH + trans-2,3-Dehydroacyl-[acyl-carrier protein] => NAD + Acyl-[acyl-carrier protein] | cytosol | 1.3.1.9 | NP_415804.1 | -
rxn06698_c0: (3R)-3-Hydroxypalmitoyl-[acyl-carrier protein] hydro-lyase | R-3-hydroxypalmitoyl-acyl-carrierprotein- <=> H2O + 2-Hexadecenoyl-[acyl-carrier protein] | cytosol | 4.2.1.59 | NP_414722.1 or NP_415474.1 | -
rxn07579_c0: rxn07579 | H+ + NADH + (2E)-Octadecenoyl-[acp] => NAD + Stearoyl-[acyl-carrier protein] | cytosol | 1.3.1.9 | NP_415804.1 | -
rxn07997_c0: 3-oxoacyl-[acyl-carrier-protein] synthase (n-C12:1) | H+ + Malonyl-acyl-carrierprotein- + cis-dec-3-enoyl-[acyl-carrier protein] => CO2 + ACP + 3-oxo-cis-dodec-5-enoyl-[acyl-carrier protein] | cytosol | 2.3.1.179, 2.3.1.41 | NP_415613.1 or NP_416826.1 | -
rxn07987_c0: 3-oxoacyl-[acyl-carrier-protein] reductase (n-C12:1) | H+ + NADPH + 3-oxo-cis-dodec-5-enoyl-[acyl-carrier protein] <=> NADP + (R)-3-hydroxy-cis-dodec-5-enoyl-[acyl-carrier protein] | cytosol | 1.1.1.100 | NP_415611.1 | -
rxn07976_c0: 3-hydroxyacyl-[acyl-carrier-protein] dehydratase (n-C12:1) | (R)-3-hydroxy-cis-dodec-5-enoyl-[acyl-carrier protein] => H2O + trans-3-cis-5-dodecenoyl-[acyl-carrier protein] | cytosol | 4.2.1.59 | NP_414722.1 or NP_415474.1 | -
rxn08386_c0: enoyl-[acyl-carrier-protein] reductase (NADH) (n-C12:1) | H+ + NADH + trans-3-cis-5-dodecenoyl-[acyl-carrier protein] <=> NAD + cis-dodec-5-enoyl-[acyl-carrier protein] | cytosol | 1.3.1.9 | NP_415804.1 | -
rxn07998_c0: 3-oxoacyl-[acyl-carrier-protein] synthase (n-C14:1) | H+ + Malonyl-acyl-carrierprotein- + cis-dodec-5-enoyl-[acyl-carrier protein] => CO2 + ACP + 3-oxo-cis-myristol-7-eoyl-[acyl-carrier protein] | cytosol | 2.3.1.179, 2.3.1.41 | NP_415613.1 or NP_416826.1 | -
rxn07989_c0: 3-oxoacyl-[acyl-carrier-protein] reductase (n-C14:1) | H+ + NADPH + 3-oxo-cis-myristol-7-eoyl-[acyl-carrier protein] <=> NADP + (R)-3-hydroxy-cis-myristol-7-eoyl-[acyl-carrier protein] | cytosol | 1.1.1.100 | NP_415611.1 | -
rxn07977_c0: 3-hydroxyacyl-[acyl-carrier-protein] dehydratase (n-C14:1) | (R)-3-hydroxy-cis-myristol-7-eoyl-[acyl-carrier protein] => H2O + trans-3-cis-7-myristoleoyl-[acyl-carrier protein] | cytosol | 4.2.1.59 | NP_414722.1 or NP_415474.1 | -
rxn08390_c0: enoyl-[acyl-carrier-protein] reductase (NADH) (n-C14:1) | H+ + NADH + trans-3-cis-7-myristoleoyl-[acyl-carrier protein] <=> NAD + Tetradecenoyl-ACP | cytosol | 1.3.1.9 | NP_415804.1 | -
rxn08000_c0: 3-oxoacyl-[acyl-carrier-protein] synthase (n-C16:1) | H+ + Malonyl-acyl-carrierprotein- + Tetradecenoyl-ACP => CO2 + ACP + 3-oxo-cis-palm-9-eoyl-[acyl-carrier protein] | cytosol | 2.3.1.179, 2.3.1.41 | NP_415613.1 or NP_416826.1 | -
rxn07991_c0: 3-oxoacyl-[acyl-carrier-protein] reductase (n-C16:1) | H+ + NADPH + 3-oxo-cis-palm-9-eoyl-[acyl-carrier protein] <=> NADP + (R)-3-hydroxy-cis-palm-9-eoyl-[acyl-carrier protein] | cytosol | 1.1.1.100 | NP_415611.1 | -
rxn07978_c0: 3-hydroxyacyl-[acyl-carrier-protein] dehydratase (n-C16:1) | (R)-3-hydroxy-cis-palm-9-eoyl-[acyl-carrier protein] => H2O + trans-3-cis-9-palmitoleoyl-[acyl-carrier protein] | cytosol | 4.2.1.59 | NP_414722.1 or NP_415474.1 | -
rxn08394_c0: enoyl-[acyl-carrier-protein] reductase (NADH) (n-C16:1) | H+ + NADH + trans-3-cis-9-palmitoleoyl-[acyl-carrier protein] <=> NAD + Hexadecenoyl-ACP | cytosol | 1.3.1.9 | NP_415804.1 | -
rxn08002_c0: 3-oxoacyl-[acyl-carrier-protein] synthase (n-C18:1) | H+ + Malonyl-acyl-carrierprotein- + Hexadecenoyl-ACP => CO2 + ACP + 3-oxo-cis-vacc-11-enoyl-[acyl-carrier protein] | cytosol | 2.3.1.179, 2.3.1.41 | NP_415613.1 or NP_416826.1 | -
rxn07993_c0: 3-oxoacyl-[acyl-carrier-protein] reductase (n-C18:1) | H+ + NADPH + 3-oxo-cis-vacc-11-enoyl-[acyl-carrier protein] <=> NADP + (R)-3-hydroxy-cis-vacc-11-enoyl-[acyl-carrier protein] | cytosol | 1.1.1.100 | NP_415611.1 | -
rxn07980_c0: 3-hydroxyacyl-[acyl-carrier-protein] dehydratase (n-C18:1) | (R)-3-hydroxy-cis-vacc-11-enoyl-[acyl-carrier protein] => H2O + trans-3-cis-11-vacceoyl-[acyl-carrier protein] | cytosol | 4.2.1.59 | NP_414722.1 or NP_415474.1 | -
rxn08398_c0: enoyl-[acyl-carrier-protein] reductase (NADH) (n-C18:1) | H+ + NADH + trans-3-cis-11-vacceoyl-[acyl-carrier protein] <=> NAD + Octadecenoyl-ACP | cytosol | 1.3.1.9 | NP_415804.1 | -
rxn13667_c0: b-ketoacyl synthetase (Iso-C14:0) | 12 H+ + 8 NADPH + 4 Malonyl-acyl-carrierprotein- + Iso-C6:0 ACP => 4 H2O + 4 CO2 + 8 NADP + 4 ACP + Iso-C14:0 ACP | cytosol | 2.3.1.179, 2.3.1.41 | NP_415613.1 or NP_416826.1 | -
rxn13668_c0: b-ketoacyl synthetase (Iso-C15:0) | 12 H+ + 8 NADPH + 4 Malonyl-acyl-carrierprotein- + Iso-C7:0 ACP => 4 H2O + 4 CO2 + 8 NADP + 4 ACP + iso-C15:0 ACP | cytosol | 2.3.1.179, 2.3.1.41 | NP_415613.1 or NP_416826.1 | -
rxn13669_c0: b-ketoacyl synthetase (C15:0) | 15 H+ + 10 NADPH + 5 Malonyl-acyl-carrierprotein- + Fatty Acid (n-C5:0 ACP) => 5 H2O + 5 CO2 + 10 NADP + 5 ACP + pentadecanoyl-ACP (n-C15:0ACP) | cytosol | 2.3.1.179, 2.3.1.41 | NP_415613.1 or NP_416826.1 | -
rxn13671_c0: b-ketoacyl synthetase (Iso-C16:0) | 15 H+ + 10 NADPH + 5 Malonyl-acyl-carrierprotein- + Iso-C6:0 ACP => 5 H2O + 5 CO2 + 10 NADP + 5 ACP + Iso-C16:0 ACP | cytosol | 2.3.1.179, 2.3.1.41 | NP_415613.1 or NP_416826.1 | -
rxn13673_c0: b-ketoacyl synthetase (C17:0) | 18 H+ + 12 NADPH + 6 Malonyl-acyl-carrierprotein- + Fatty Acid (n-C5:0 ACP) => 6 H2O + 6 CO2 + 12 NADP + 6 ACP + heptadecanoyl-ACP (n-C17:0ACP) | cytosol | 2.3.1.179, 2.3.1.41 | NP_415613.1 or NP_416826.1 | -